Cardiolipin Biosynthesis CL(22:6(4Z,7Z,10Z,13Z,16Z,19Z)/14:0/18:2(9Z,12Z)/20:2(11Z,14Z)) (SMP0673918)

Organism: Rattus norvegicus
Category: Metabolite Pathway / Metabolic

Summary:
Cardiolipin (CL) is an important component of the inner mitochondrial membrane where it constitutes about 20% of the total lipid composition. It is essential for the optimal function of numerous enzymes that are involved in mitochondrial energy metabolism (Wikipedia). Cardiolipin biosynthesis occurs mainly in the mitochondria, but there also exists an alternative synthesis route for CDP-diacylglycerol that takes place in the endoplasmic reticulum. This second route may supplement this pathway. All membrane-localized enzymes are coloured dark green in the image. First, dihydroxyacetone phosphate (or glycerone phosphate) from glycolysis is used by the cytosolic enzyme glycerol-3-phosphate dehydrogenase [NAD(+)] to synthesize sn-glycerol 3-phosphate. Second, the mitochondrial outer membrane enzyme glycerol-3-phosphate acyltransferase esterifies an acyl-group to the sn-1 position of sn-glycerol 3-phosphate to form 1-acyl-sn-glycerol 3-phosphate (lysophosphatidic acid or LPA). Third, the enzyme 1-acyl-sn-glycerol-3-phosphate acyltransferase converts LPA into phosphatidic acid (PA or 1,2-diacyl-sn-glycerol 3-phosphate) by esterifying an acyl-group to the sn-2 position of the glycerol backbone. PA is then transferred to the inner mitochondrial membrane to continue cardiolipin synthesis. Fourth, magnesium-dependent phosphatidate cytidylyltransferase catalyzes the conversion of PA into CDP-diacylglycerol. Fifth, CDP-diacylglycerol--glycerol-3-phosphate 3-phosphatidyltransferase synthesizes phosphatidylglycerophosphate (PGP). Sixth, phosphatidylglycerophosphatase and protein-tyrosine phosphatase dephosphorylates PGP to form phosphatidylglycerol (PG). Last, cardiolipin synthase catalyzes the synthesis of cardiolipin by transferring a phosphatidyl group from a second CDP-diacylglycerol to PG. It requires a divalent metal cation cofactor.

References:
PMID 15057822, PMID 22673903, PMID 15489334, PMID 15632090